Path2Models BMID000000141386: Caprolactam degradation
Organism: Sulfolobus tokodaii (strain DSM 16993 / JCM 10545 / NBRC 100140 / 7)
1 reaction and 1 gene.
The model assigns no subsystems; reactions are grouped by the KEGG pathway of their KEGG reaction, so a group may be only a fragment of its pathway. Arrows are two-way because the pipeline did not curate directions.

- H(+) + NADH(2-) + 3-oxoadipyl-CoA(5-) ⇌ 3-hydroxyadipyl-CoA + NAD(+) in the intracellular. (S)-3-hydroxyacyl-CoA:NAD+ oxidoreductase (EC 1.1.1.157, 1.1.1.35), encoded by STK_RS11600.